Lactobacillus paracasei strain FAM18149 (Tjmoutinho/Lactobacillus): Tryptophan metabolism
Organism: Lacticaseibacillus paracasei
3 reactions and 2 genes.
The model file names no subsystems; reactions are grouped by the subsystem or pathway that their identifiers have in BiGG, VMH, KEGG or MetaCyc, so a group may be only a fragment of its pathway.

1. rxn03366, EC 1.2.1.-
   H2O + NADP + 5-(2'-Formylethyl)-4,6-dihydroxypicolinate <-> NADPH + 2 H+ + 5-(2'-Carboxyethyl)-4,6-dihydroxypicolinate  (cytosol)
   Genes: 1597_._136_._peg_._2597

2. rxn03365, EC 1.2.1.-
   H2O + NAD + 5-(2'-Formylethyl)-4,6-dihydroxypicolinate <-> NADH + 2 H+ + 5-(2'-Carboxyethyl)-4,6-dihydroxypicolinate  (cytosol)
   Genes: 1597_._136_._peg_._2597

3. 2-oxoadipate dehydrogenase complex, EC 1.2.4.2, 1.8.1.4, 2.3.1.61
   NAD + CoA + H+ + 2-Oxoadipate <-> NADH + CO2 + Glutaryl-CoA  (cytosol)
   Genes: 1597_._136_._peg_._72

Genes: 1597_._136_._peg_._2597, 1597_._136_._peg_._72